Atrazine degradation in Lactiplantibacillus pentosus DSM 20314
Subsystem of Lactobacillus pentosus DSM 20314 (Tjmoutinho/Lactobacillus), a genome-scale metabolic model of Lactiplantibacillus pentosus DSM 20314. It holds 4 reactions and 3 genes.
The model file names no subsystems; reactions are grouped by the subsystem or pathway that their identifiers have in BiGG, VMH, KEGG or MetaCyc, so a group may be only a fragment of its pathway.

1. rxn04779 (rxn04779_c), EC 3.5.4.-
   H2O + H+ + Cyromazine <=> NH3 + N-Cyclopropylammeline  (cytosol)
   Genes: 1423791_._3_._peg_._1601

2. rxn04780 (rxn04780_c), EC 3.5.4.-
   H2O + H+ + N-Cyclopropylammeline <=> NH3 + N-Cyclopropylammelide  (cytosol)
   Genes: 1423791_._3_._peg_._1601

3. rxn04781 (rxn04781_c), EC 3.5.4.-
   H2O + H+ + N-Cyclopropylammelide <=> Cyanuric acid + Cyclopropylamine  (cytosol)
   Genes: 1423791_._3_._peg_._1601

4. biuret amidohydrolase (rxn03849_c), EC 3.5.1.84
   H2O + Biuret <=> NH3 + Allophanate  (cytosol)
   Genes: 1423791_._3_._peg_._1623 or 1423791_._3_._peg_._457